iJNP4SB_ME (SBGlab/PET2PHA): Cofactor and Prosthetic Group Biosynthesis Thiamine Metabolism
Organism: Pseudomonas putida KT2440
8 reactions and 10 genes.

reaction | equation | compartment | EC | gene rule | PMID
AMPMS2: 4 amino 2 methyl 5 phosphomethylpyrimidine synthetase | H2O + NAD+ + 5 amino 1 5 phospho D ribosyl imidazole -> 3 H + Nicotinamide adenine dinucleotide reduced + 2 Formate + 4 Amino 2 methyl 5 phosphomethylpyrimidine | cytosol | - | PP_4922 | -
PMPK: phosphomethylpyrimidine kinase | ATP + 4 Amino 2 methyl 5 phosphomethylpyrimidine -> ADP + 2 Methyl 4 amino 5 hydroxymethylpyrimidine diphosphate | cytosol | 2.7.4.7 | PP_4782 | -
TMPPP: thiamine phosphate diphosphorylase | H + 2 Methyl 4 amino 5 hydroxymethylpyrimidine diphosphate + 4 Methyl 5 2 phosphoethyl thiazole -> Diphosphate + Thiamin_monophosphate | cytosol | 2.5.1.3 | PP_4783 | -
TMPK: thiamine phosphate kinase | ATP + Thiamin_monophosphate -> ADP + Thiamine_diphosphate | cytosol | 2.7.4.16 | PP_0519 | -
TDP: thiamin pyrophosphatase | H2O + Thiamine_diphosphate -> H + Phosphate + Thiamin_monophosphate | cytosol | 3.6.1, 3.6.1.-, 3.6.1.15 | PP_5100 | -
HMPK1: hydroxymethylpyrimidine kinase ATP | ATP + 4 Amino 5 hydroxymethyl 2 methylpyrimidine -> ADP + H + 4 Amino 2 methyl 5 phosphomethylpyrimidine | cytosol | 2.7.1.49 | PP_4782 | -
THZPSN: thiazole phosphate synthesis | ATP + L_Cysteine + L_Tyrosine + 1 deoxy D xylulose 5 phosphate -> H2O + H + CO2 + L_Alanine + AMP + Diphosphate + 4 Hydroxy benzyl alcohol + 4 Methyl 5 2 phosphoethyl thiazole | cytosol | - | (PP_0842 or PP_2435) and PP_5104 and PP_5045 and PP_5105 | -
4HBADH: 4 hydroxy benzyl alcohol dehydrogenase | NAD+ + 4 Hydroxy benzyl alcohol <-> H + Nicotinamide adenine dinucleotide reduced + 4_Hydroxybenzaldehyde | cytosol | - | - | -